Results_151015_negative_control_0.25_iMM904_NADcorrected_1127_FTHFLm_YPD_g_m_n_c (tlawrence3/Tasmanian-Devil): Glutamate metabolism
Organism: Saccharomyces cerevisiae S288C
5 reactions and 3 genes.
The model file names no subsystems; reactions are grouped by the subsystem or pathway that their identifiers have in BiGG, VMH, KEGG or MetaCyc, so a group may be only a fragment of its pathway.

reaction | equation | compartment | EC | gene rule | PMID
R_P5CDm: 1 pyrroline 5 carboxylate dehydrogenase  mitochondrial | 1 Pyrroline 5 carboxylate -> L_Glutamate | mitochondrion | 1.2.1.88, 1.5.1.12 | - | -
R_GLNS: Glutamine synthetase | L_Glutamate -> L_Glutamine | cytosol | 6.3.1.2 | GLN1 | -
R_GLUN: Glutaminase | L_Glutamine -> L_Glutamate | cytosol | 1.4.1.13, 1.4.7.1, 3.5.1.2 | - | -
R_GLUDC: Glutamate Decarboxylase | L_Glutamate -> 4_Aminobutanoate + CO2 | cytosol | 4.1.1.15 | GAD1 | -
R_GLUDxi: Glutamate dehydrogenase  NAD | L_Glutamate -> 2_Oxoglutarate | cytosol | 1.4.1.2, 1.4.1.3, 1.4.1.4 | GDH2 | -

Genes: GLN1, GAD1, GDH2